Cardiolipin Biosynthesis CL(15:0/16:0/18:0/25:0) (SMP0204712)

Organism: Homo sapiens
Category: Metabolite Pathway / Metabolic

Reactions among these elements
1. Dihydroxyacetone phosphate + NADH => Glycerol 3-phosphate + NAD; catalysed by Glycerol-3-phosphate dehydrogenase [NAD(+)], cytoplasmic (GPD1)
2. CDP-DG(15:0/16:0) + Glycerol 3-phosphate => PGP(15:0/16:0) + Cytidine monophosphate; catalysed by CDP-diacylglycerol--glycerol-3-phosphate 3-phosphatidyltransferase, mitochondrial
3. Pentadecanoyl-CoA + Glycerol 3-phosphate => Coenzyme A + LysoPA(15:0/0:0); catalysed by Glycerol-3-phosphate acyltransferase (GPAM), glycerol-3-phosphate acyltransferase

Proteins
Glycerol-3-phosphate dehydrogenase [NAD(+)], cytoplasmic (GPD1, P21695); 1-Acyl-sn-glycerol-3-phosphate acyltransferase epsilon (AGPAT5, Q9NUQ2); Phosphatidate cytidylyltransferase 2 (CDS2, O95674); CDP-diacylglycerol--glycerol-3-phosphate 3-phosphatidyltransferase, mitochondrial (PGS1, Q32NB8); Phosphatidylglycerophosphatase and protein-tyrosine phosphatase 1 (PTPMT1, Q8WUK0); Cardiolipin synthase (CRLS1, Q9UJA2); Glycerol-3-phosphate acyltransferase

Genes in the diagram
GPAM

Metabolites
CDP-DG(15:0/16:0); CDP-DG(18:0/25:0); Coenzyme A; Cytidine monophosphate; Cytidine triphosphate; Dihydroxyacetone phosphate; Glycerol 3-phosphate; Hydrogen Ion; LysoPA(15:0/0:0); NAD; NADH; PA(15:0/16:0); Pentadecanoyl-CoA; PG(16:0/16:0); PGP(15:0/16:0); Phosphate; Pyrophosphate; Water

Description
Cardiolipin (CL) is an important component of the inner mitochondrial membrane where it constitutes about 20% of the total lipid composition. It is essential for the optimal function of numerous enzymes that are involved in mitochondrial energy metabolism (Wikipedia). Cardiolipin biosynthesis occurs mainly in the mitochondria, but there also exists an alternative synthesis route for CDP-diacylglycerol that takes place in the endoplasmic reticulum. This second route may supplement this pathway. All membrane-localized enzymes are coloured dark green in the image. First, dihydroxyacetone phosphate (or glycerone phosphate) from glycolysis is used by the cytosolic enzyme glycerol-3-phosphate dehydrogenase [NAD(+)] to synthesize sn-glycerol 3-phosphate. Second, the mitochondrial outer membrane enzyme glycerol-3-phosphate acyltransferase esterifies an acyl-group to the sn-1 position of sn-glycerol 3-phosphate to form 1-acyl-sn-glycerol 3-phosphate (lysophosphatidic acid or LPA). Third, the enzyme 1-acyl-sn-glycerol-3-phosphate acyltransferase converts LPA into phosphatidic acid (PA or 1,2-diacyl-sn-glycerol 3-phosphate) by esterifying an acyl-group to the sn-2 position of the glycerol backbone. PA is then transferred to the inner mitochondrial membrane to continue cardiolipin synthesis. Fourth, magnesium-dependent phosphatidate cytidylyltransferase catalyzes the conversion of PA into CDP-diacylglycerol. Fifth, CDP-diacylglycerol--glycerol-3-phosphate 3-phosphatidyltransferase synthesizes phosphatidylglycerophosphate (PGP). Sixth, phosphatidylglycerophosphatase and protein-tyrosine phosphatase dephosphorylates PGP to form phosphatidylglycerol (PG). Last, cardiolipin synthase catalyzes the synthesis of cardiolipin by transferring a phosphatidyl group from a second CDP-diacylglycerol to PG. It requires a divalent metal cation cofactor.

References
PMID 16678169, PMID 21173190, PMID 22409430, PMID 18238778, PMID 16460752, PMID 24549054, PMID 7772607, PMID 14702039, PMID 17974005